Exchange and demand reactions in Lacticaseibacillus rhamnosus
Subsystem of Lactobacillus rhamnosus strain 319_LRHA (Tjmoutinho/Lactobacillus), a genome-scale metabolic model of Lacticaseibacillus rhamnosus. It holds 106 reactions.

Boundary reactions, extracellular, both ways: H+; L-methionine R-oxide; Pb; Glycine; L-alanylglycine; ala-L-Thr-L; ala-L-glu-L; Salicin; Cd2+; GLUM; D-Fructose; Glycerol-3-phosphate; H2O; Cu2+; D-Mannitol; Cys-Gly; GLCN; NH3; hexanesulfonate; Fe2+; Maltose; Glycerol; Gly-Met; Phosphate; L-Methionine; Choline sulfate; Zn2+; Choline; ala-L-asp-L; Sucrose; Melibiose; ethanesulfonate; Dulcose; Taurine; Gly-Phe; D-Serine; L-Serine; Xylose; D-Methionine; N-Acetyl-D-glucosamine; Butyro-betaine; Gly-Cys; Ursin; LACT; XAN; Gly-Gln; Riboflavin; Amylotriose; Sorbitol; D-Alanine; Mg; D-Mannose; Thyminose; Isethionate; butanesulfonate; L-Lysine; BET; Gly-Tyr; fe3; Na+; Mn2+; Co2+; ARSENOBETAINE; L-Methionine S-oxide; Hg2+; Ala-Leu; L-Cysteate; gly-asp-L; D-Glucose; MOPS; TRHL; D-Ribose; crotonobetaine; Sulfoacetate; gly-pro-L; Maltohexaose; Gly-Leu; O2; gly-glu-L; methanesulfonate; Ala-Gln; Uracil; L-Glutamine; met-L-ala-L; gly-asn-L; K+; Ala-His; Thiamin; CELB; L-Inositol; CO2; Heme; Cl-; L-Isoleucine; Sulfate; L-Arginine; L-Valine; L-Tryptophan; Menaquinone 7; Spermidine; Nicotinamide ribonucleotide; PAN; Ca2+; Folate; ocdca.

Boundary reactions, cytosol, both ways: Biomass.